Flavonoid, isoflavonoid, and polyphenol metabolism in Salmonella enterica subsp enterica serovar Agona str 07 O 05
Subsystem of AGORA2 Salmonella enterica subsp enterica serovar Agona str 07 O 05, a genome-scale metabolic model of Salmonella enterica subsp enterica serovar Agona str 07 O 05, version 2.01. It holds 22 reactions and 21 genes.

1. S-Adenosyl-L-methionine:zymosterol C-methyltransferase
   S-Adenosyl-L-methionine + zymosterol ⇌ S-Adenosyl-L-homocysteine + Fecosterol + H+  (cytosol)
   Genes: WP_000816247.1 or SA07_RS08105

2. S-Adenosyl-L-methionine:bergaptol O-methyltransferase
   S-Adenosyl-L-methionine + Bergaptol ⇌ S-Adenosyl-L-homocysteine + Bergapten + H+  (cytosol)
   Genes: WP_006493488.1

3. S-Adenosyl-L-methionine: Cycloartenol Methyltransferase
   S-Adenosyl-L-methionine + Cycloartenol ⇌ 24-Methylenecycloartanol + S-Adenosyl-L-homocysteine + H+  (cytosol)
   Genes: WP_000816247.1 or SA07_RS08105

4. S-Adenosyl-L-methionine:cytochrome-c-L-lysine N6-methyltransferase
   Protein N6,N6-dimethyl-L-lysine + S-Adenosyl-L-methionine ⇌ Protein N6,N6,N6-trimethyl-L-lysine + S-Adenosyl-L-homocysteine  (cytosol)
   Genes: SA07_RS14610

5. S-Adenosyl-L-methionine:calmodulin-L-lysine N6-methyltransferase
   S-Adenosyl-L-methionine + Calmodulin L-lysine ⇌ S-Adenosyl-L-homocysteine + Calmodulin N6-methyl-L-lysine + H+  (cytosol)
   Genes: SA07_RS14610

6. S-adenosyl-L-methionine:16-methoxy-2,3-dihydro-3-hydroxytabersonine N-methyltransferase
   16-Methoxy-2,3-dihydro-3-hydroxytabersonine + S-Adenosyl-L-methionine ⇌ S-Adenosyl-L-homocysteine + Deacetoxyvindoline + H+  (cytosol)
   Genes: WP_000805486.1 or SA07_RS26580

7. S-Adenosyl-L-methionine:5,7,4-trihydroxyflavone 4-O-methyltransferase
   S-Adenosyl-L-methionine + Apigenin ⇌ Acacetin + S-Adenosyl-L-homocysteine + H+  (cytosol)
   Genes: SA07_RS09670 or WP_000098879.1

8. hydroxycinnamoyl-CoA:anthocyanidin 3,5-diglucoside 5-O-glucoside-6-O-hydroxycinnamoyltransferase
   Caffeoyl-CoA + Pelargonidin 3,5-di-beta-D-glucoside ⇌ CoA + H+ + Pelargonidin 3-glucoside 5-caffeoylglucoside  (cytosol)
   Genes: SA07_RS25780

9. hydroxycinnamoyl-CoA:anthocyanidin 3,5-diglucoside 5-O-glucoside-6-O-hydroxycinnamoyltransferase
   Caffeoyl-CoA + Delphinidin 3,5-diglucoside ⇌ CoA + Delphinidin 3-glucoside 5-caffoyl-glucoside + H+  (cytosol)
   Genes: SA07_RS25780

10. hydroxycinnamoyl-CoA:anthocyanidin 3,5-diglucoside 5-O-glucoside-6-O-hydroxycinnamoyltransferase
   4-coumaroyl-CoA(4-) + Pelargonidin 3,5-di-beta-D-glucoside ⇌ Pelargonidin 3-O-beta-D-glucoside 5-O-(6-coumaroyl-beta-D-glucoside) + CoA  (cytosol)
   Genes: SA07_RS25780

11. hydroxycinnamoyl-CoA:anthocyanidin 3,5-diglucoside 5-O-glucoside-6-O-hydroxycinnamoyltransferase
   4-coumaroyl-CoA(4-) + Delphinidin 3,5-diglucoside ⇌ Delphinidin 3-O-beta-D-glucoside 5-O-(6-coumaroyl-beta-D-glucoside) + CoA  (cytosol)
   Genes: SA07_RS25780

12. hydroxycinnamoyl-CoA:anthocyanidin 3,5-diglucoside 5-O-glucoside-6-O-hydroxycinnamoyltransferase
   Caffeoyl-CoA + Cyanin ⇌ Cyanidin 3-glucoside 5-caffeoylglucoside + CoA + H+  (cytosol)
   Genes: SA07_RS25780

13. hydroxycinnamoyl-CoA:anthocyanidin 3,5-diglucoside 5-O-glucoside-6-O-hydroxycinnamoyltransferase
   4-coumaroyl-CoA(4-) + Cyanin ⇌ Cyanidin 3-O-beta-D-glucoside 5-O-(6-coumaroyl-beta-D-glucoside) + CoA  (cytosol)
   Genes: SA07_RS25780

14. Kievitone-hydrate hydro-lyase
   Kievitone hydrate ⇌ H2O + Kievitone  (cytosol)
   Genes: SA07_RS18095

15. 4-Methylumbelliferyl-acetate acylhydrolase
   4-Methylumbelliferyl acetate + H2O ⇌ Acetate + H+ + Hymecromone  (cytosol)
   Genes: SA07_RS17100 or WP_000801780.1

16. Malonyl-CoA:anthranilate N-malonyltransferase
   anthranilate + Malonyl-CoA ⇌ CoA + N-Malonylanthranilate  (cytosol)
   Genes: SA07_RS28315 or WP_001186676.1

17. (R)-mandelate:NAD+ 2-oxidoreductase
   NAD+ + (R)-Mandelate ⇌ Benzoylformate + H+ + NADH  (cytosol)
   Genes: WP_000799940.1 or WP_001289141.1 or SA07_RS10395

18. quercetin:oxygen 2,3-oxidoreductase (decyclizing)
   O2 + Quercetin ⇌ 2-Protocatechoylphloroglucinolcarboxylate + carbon monoxide  (cytosol)
   Genes: WP_000809966.1 or WP_000639780.1

19. (R)-(+)-Citronellal:NAD+ Oxidoreductase
   H2O + NAD+ + (R)-(+)-Citronellal ⇌ Citronellate + 2 H+ + NADH  (cytosol)
   Genes: SA07_RS10395 or WP_001289141.1 or WP_000799940.1

20. (S)-(-)-Citronellal:NAD+ Oxidoreductase
   H2O + NAD+ + (S)-3,7-Dimethyloct-6-enal ⇌ Citronellate + 2 H+ + NADH  (cytosol)
   Genes: WP_000799940.1 or SA07_RS10395 or WP_001289141.1

21. violaxanthin-neoxanthin isomerase (epoxide-opening)
   Violaxanthin ⇌ Neoxanthin  (cytosol)
   Genes: SA07_RS26445 or SA07_RS24365

22. violaxanthin-neoxanthin isomerase (epoxide-opening)
   9-cis-Neoxanthin ⇌ 9-cis-Violaxanthin  (cytosol)
   Genes: SA07_RS24365 or SA07_RS26445